One subsystem of EMBL GEMs Pseudoflavonifractor capillosus ATCC 29799, a genome-scale metabolic model of Pseudoflavonifractor capillosus ATCC 29799: 19 reactions and 26 genes.
The model file names no subsystems; reactions are grouped by the subsystem or pathway that their identifiers have in BiGG, VMH, KEGG or MetaCyc, so a group may be only a fragment of its pathway.

1. Alcohol dehydrogenase (ethanol, NADP), EC 1.1.1.1, 1.1.1.184, 1.1.1.2
   Ethanol + NADP+ ⇌ Acetaldehyde + H+ + NADPH  (cytosol)
   Genes: WP_006571947.1 or WP_052647141.1

2. Enolase, EC 4.2.1.11
   D-Glycerate 2-phosphate ⇌ H2O + Phosphoenolpyruvate  (cytosol)
   Genes: WP_006570677.1

3. Pyruvate kinase, EC 2.7.1.40
   ADP + H+ + Phosphoenolpyruvate → ATP + Pyruvate  (cytosol)
   Genes: WP_006574721.1

4. Glucose 6 phosphate isomerase, EC 5.3.1.9
   Beta D glucose 6 phosphate ⇌ D-Fructose 6-phosphate  (cytosol)

5. Phosphofructokinase, EC 2.7.1.11
   ATP + D-Fructose 6-phosphate → ADP + D-Fructose 1,6-bisphosphate + H+  (cytosol)
   Genes: WP_006572531.1

6. Fructose-bisphosphate aldolase, EC 4.1.2.13
   D-Fructose 1,6-bisphosphate ⇌ Dihydroxyacetone phosphate + Glyceraldehyde 3-phosphate  (cytosol)
   Genes: WP_040646739.1

7. Triose-phosphate isomerase, EC 5.3.1.1
   Dihydroxyacetone phosphate ⇌ Glyceraldehyde 3-phosphate  (cytosol)
   Genes: WP_006570679.1 or WP_006570680.1

8. Glyceraldehyde-3-phosphate dehydrogenase, EC 1.2.1.59
   Glyceraldehyde 3-phosphate + NAD+ + Phosphate ⇌ 3-Phospho-D-glyceroyl phosphate + H+ + NADH  (cytosol)
   Genes: WP_006573357.1

9. Phosphoglycerate kinase, EC 2.7.2.3
   3-Phospho-D-glycerate + ATP ⇌ 3-Phospho-D-glyceroyl phosphate + ADP  (cytosol)
   Genes: WP_006570680.1

10. Fructose-bisphosphatase, EC 3.1.3.11
   D-Fructose 1,6-bisphosphate + H2O → D-Fructose 6-phosphate + Phosphate  (cytosol)
   Genes: WP_006572766.1

11. Glucose-6-phosphate isomerase, EC 5.3.1.9
   D-Glucose 6-phosphate ⇌ D-Fructose 6-phosphate  (cytosol)
   Genes: WP_006575281.1

12. Phosphoglycerate mutase, EC 5.4.2.12
   D-Glycerate 2-phosphate ⇌ 3-Phospho-D-glycerate  (cytosol)
   Genes: WP_006570678.1 or WP_006571671.1 or WP_006573339.1 or WP_006574066.1

13. Glucose-6-phosphate phosphatase, EC 3.1.3.9
   D-Glucose 6-phosphate + H2O → D-Glucose + Phosphate  (cytosol)
   Genes: WP_006573207.1

14. Hexokinase (D-glucose:ATP), EC 2.7.1.2
   ATP + D-Glucose → ADP + D-Glucose 6-phosphate + H+  (cytosol)
   Genes: WP_006572050.1 or WP_006574737.1

15. 1,4-alpha-glucan branching enzyme (glycogen -> bglycogen), EC 2.4.1.18
   Glycogen → Branching glycogen  (cytosol)
   Genes: WP_006573332.1

16. Glycogen phosphorylase, EC 2.4.1.1
   Branching glycogen + Phosphate → D-Glucose 1-phosphate  (cytosol)
   Genes: WP_006573328.1

17. Glucose-1-phosphate adenylyltransferase, EC 2.7.7.27
   ATP + D-Glucose 1-phosphate + H+ → ADPglucose + Diphosphate  (cytosol)
   Genes: WP_006572926.1 or WP_006573330.1 or WP_006573331.1

18. Glycogen synthase (ADPGlc), EC 2.4.1.21
   ADPglucose → ADP + Glycogen + H+  (cytosol)
   Genes: WP_006573329.1 or WP_006574584.1 or WP_040646227.1

19. Glycogen phosphorylase
   Glycogen + Phosphate → D-Glucose 1-phosphate  (cytosol)
   Genes: WP_006573328.1 or WP_006573332.1

Genes: WP_006571947.1, WP_052647141.1, WP_006570677.1, WP_040646739.1, WP_006572766.1, WP_006573207.1, WP_006573357.1, WP_006573332.1, WP_006573328.1, WP_006573329.1, WP_006574584.1, WP_040646227.1, WP_006572926.1, WP_006573330.1, WP_006573331.1, WP_006572050.1, WP_006574737.1, WP_006572531.1, WP_006575281.1, WP_006570680.1, WP_006570678.1, WP_006571671.1, WP_006573339.1, WP_006574066.1, WP_006574721.1, WP_006570679.1

Subsystem: Glycolysis / Gluconeogenesis